1965570.0 (lanl/friendlyNets): biotin biosynthesis I
Organism: Anaeromassilibacillus sp. An172
6 reactions and 5 genes.
The model file names no subsystems; reactions are grouped by the subsystem or pathway that their identifiers have in BiGG, VMH, KEGG or MetaCyc, so a group may be only a fragment of its pathway.

- Malonyl-acp-methyl-ester + Malonyl-acyl-carrierprotein- ⇌ CO2 + ACP + 3-Ketoglutaryl-ACP-methyl-ester in the cytosol. 3-oxo-glutaryl-[acp] methyl ester synthase, encoded by WP_087378375.1.
- 3-Ketoglutaryl-ACP-methyl-ester + NADPH + H+ ⇌ 3-Hydroxyglutaryl-ACP-methyl-ester + NADP in the cytosol. 3-oxo-glutaryl-[acp] methyl ester reductase (EC 1.1.1.100), encoded by WP_087378373.1.
- 3-Hydroxyglutaryl-ACP-methyl-ester → Enoylglutaryl-ACP-methyl-esters + H2O in the cytosol. RXN-11477 (EC 4.2.1.59), encoded by WP_087378377.1.
- 3-Ketopimeloyl-ACP-methyl-esters + NADPH + H+ ⇌ NADP + 3-hydroxypimeloyl-ACP-methyl-esters in the cytosol. 3-oxo-pimeloyl-[acp] methyl ester reductase (EC 1.1.1.100), encoded by WP_087375868.1 or WP_087378373.1.
- 3-hydroxypimeloyl-ACP-methyl-esters → Enoylpimeloyl-ACP-methyl-esters + H2O in the cytosol. RXN-11481 (EC 4.2.1.59), encoded by WP_087378377.1.
- 2 S-Adenosyl-L-methionine + L-Cysteine + Dethiobiotin → L-Alanine + 2 L-Methionine + BIOT + 2 5'-Deoxyadenosine in the cytosol. biotin synthase (EC 2.8.1.6), encoded by WP_087376012.1.